A KEGG organism pathway
Organism: Ligilactobacillus salivarius JCM1046 (Prokaryotes > Bacteria > Bacilli > Ligilactobacillus)
Derived from the reference map by orthology, which does not show that the pathway is active here.

## Reactions
  Ammonia => L-Glutamine. ATP + L-Glutamate + Ammonia <=> ADP + Orthophosphate + L-Glutamine (R00253, EC 6.3.1.2). Catalysed by glutamine synthetase: glnA (LSJ_0603).
  L-Glutamate <=> Ammonia. L-Glutamate + NADP+ + H2O <=> 2-Oxoglutarate + Ammonia + NADPH + H+ (R00248, EC 1.4.1.4). Catalysed by glutamate dehydrogenase (NADP+): gdhA (LSJ_1286c).

## Compounds on the reference map, across all species
Oxygen; CO2; Ammonia; L-Glutamate; Formate; L-Glutamine; Nitrite; Carbamoyl phosphate; Hydroxylamine; Nitrate; HCO3-; Formamide; Nitric oxide; Nitrogen; Nitrile; Nitrous oxide; Cyanate; Carbamate; Hydrazine; Nitroalkane

This pathway is Nitrogen metabolism - Ligilactobacillus salivarius JCM1046.
KEGG pathway lsj00910
Class: Metabolism > Energy metabolism

The biological process of the nitrogen cycle is a complex interplay among different microorganisms catalyzing different reactions, where nitrogen is found in various oxidation states ranging from +5 in nitrate to -3 in ammonia. The core nitrogen cycle involves four reduction pathways and two oxidation pathways. Nitrogen fixation is the process of reducing atmospheric molecular nitrogen to ammonia, a biologically useful reduced form incorporated into amino acids and other vital compounds. The ability of fixing atmospheric nitrogen by the nitrogenase enzyme complex is present in restricted prokaryotes (diazotrophs). The other reduction pathways are assimilatory nitrate reduction and dissimilatory nitrate reduction both for conversion to ammonia, and denitrification. Denitrification is a respiration in which nitrate or nitrite is reduced as a terminal electron acceptor under low oxygen or anoxic conditions, producing gaseous nitrogen compounds (N2, NO and N2O) to the atmosphere. The two oxidation pathways are nitrification and anaerobic ammonium oxidation (anammox). Nitrification is the oxidation of ammonia (NH3) with oxygen into nitrite followed by the oxidation of nitrite into nitrate. The first step is performed by ammonia-oxidizing microorganisms (e.g., Nitrosomonas and Nitrosococcus) and the second step by nitrite-oxidizing microorganisms (e.g., Nitrobacter). Anammox is a biochemical process of oxidizing ammonium (NH4+) into dinitrogen gas (N2) using nitrite as an electron acceptor. It occurs in the anammoxosome, a membrane bound compartment inside the cytoplasm, of anammox bacteria (e.g., Planctomycetes).

## Related pathways
  Arginine biosynthesis; Alanine, aspartate and glutamate metabolism; Cyanoamino acid metabolism; Glyoxylate and dicarboxylate metabolism; Methane metabolism; Other carbon fixation pathways
